One subsystem of Generated by homology with MetaCyc database (JunGeng/Microbiota-D3), a genome-scale metabolic model of Intestinibacter bartlettii DSM 16795: 8 reactions and 12 genes.

- beta-D-fructose 1,6-bisphosphate <=> glycerone phosphate + D-glyceraldehyde 3-phosphate in the system. fructose-bisphosphate aldolase;fructose-1,6-bisphosphate aldolase;D-fructose-1,6-bisphosphate D-glyceraldehyde-3-phosphate-lyase (glycerone-phosphate-forming);fructose bisphosphate aldolase;D-fructose 1,6-bisphosphate aldolase (EC 4.1.2.13), encoded by fba.
- D-glyceraldehyde 3-phosphate <=> glycerone phosphate in the system. triose phosphate isomerase;D-glyceraldehyde-3-phosphate aldose-ketose-isomerase;triosephosphate isomerase;triose-phosphate isomerase (EC 5.3.1.1), encoded by NQ514_RS03685 or tpiA or NQ514_RS10105.
- 2-phospho-D-glycerate <=> 3-phospho-D-glycerate in the system. 2,3-bisphosphoglycerate-independent phosphoglycerate mutase;2,3-bisphosphoglycerate-dependent phosphoglycerate mutase;cofactor-independent phosphoglycerate mutase (EC 5.4.2.12), encoded by gpmI or NQ514_RS08020.
- 2-phospho-D-glycerate <=> phosphoenolpyruvate + H2O in the system. enolase;phosphoglycerate enolase;phosphopyruvate hydratase (EC 4.2.1.11), encoded by eno.
- ADP + phosphoenolpyruvate + H+ => ATP + pyruvate in the system. pyruvate kinase (EC 2.7.1.40), encoded by pyk.
- CoA + 2 Oxidized-ferredoxins + pyruvate <=> acetyl-CoA + CO2 + H+ + 2 Reduced-ferredoxins in the system. pyruvate synthase;pyruvate:ferredoxin oxidoreductase;pyruvate ferredoxin oxidoreductase;pyruvate-ferredoxin oxidoreductase (EC 1.2.7.1), encoded by nifJ.
- ATP + hydrogencarbonate + pyruvate => ADP + oxaloacetate + H+ + phosphate in the system. pyruvate carboxylase (EC 6.4.1.1), encoded by NQ514_RS00810 or NQ514_RS04785.
- D-glucose-6-phosphate <=> beta-D-fructofuranose 6-phosphate in the system. phosphohexose isomerase;phosphoglucose isomerase;glucose-6-phosphate isomerase;Glucose-6-phosphate isomerase;glucose 6-phosphate isomerase (EC 5.3.1.9), encoded by NQ514_RS03375.

Genes: fba, gpmI, NQ514_RS08020, nifJ, eno, NQ514_RS03685, tpiA, NQ514_RS10105, NQ514_RS00810, NQ514_RS04785, NQ514_RS03375, pyk

Subsystem: gluconeogenesis II (Methanobacterium thermoautotrophicum)